Glycolysis / Gluconeogenesis in Lactiplantibacillus plantarum
Subsystem of Lactobacillus plantarum strain LP3 (Tjmoutinho/Lactobacillus), a genome-scale metabolic model of Lactiplantibacillus plantarum. It holds 21 reactions and 43 genes.
The model file names no subsystems; reactions are grouped by the subsystem or pathway that their identifiers have in BiGG, VMH, KEGG or MetaCyc, so a group may be only a fragment of its pathway.

reaction | equation | compartment | EC | gene rule | PMID
ATP:oxaloacetate carboxy-lyase (transphosphorylating;phosphoenolpyruvate-forming) | ATP + Oxaloacetate -> ADP + CO2 + Phosphoenolpyruvate | cytosol | 4.1.1.49 | 1590_._548_._peg_._2952 | -
ITP:oxaloacetate carboxy-lyase (adding ITP; phosphoenolpyruvate-forming) | Oxaloacetate + ITP <-> CO2 + Phosphoenolpyruvate + IDP | cytosol | 4.1.1.32 | 1590_._548_._peg_._1393 | -
ATP:pyruvate 2-O-phosphotransferase | ATP + Pyruvate <-> ADP + Phosphoenolpyruvate + H+ | cytosol | 2.7.1.40 | 1590_._548_._peg_._1634 | -
2-phospho-D-glycerate hydro-lyase (phosphoenolpyruvate-forming) | 2-Phospho-D-glycerate <-> H2O + Phosphoenolpyruvate | cytosol | 4.2.1.11 | 1590_._548_._peg_._1654 or 1590_._548_._peg_._664 | -
Salicin 6-phosphate glucohydrolase | H2O + Salicin-6P -> beta-D-Glucose 6-phosphate + Saligenin | cytosol | 3.2.1.86 | (1590_._548_._peg_._1202 or 1590_._548_._peg_._2416 or 1590_._548_._peg_._2417 or 1590_._548_._peg_._2610 or 1590_._548_._peg_._3028 or 1590_._548_._peg_._3029 or 1590_._548_._peg_._3032 or 1590_._548_._peg_._3033 or 1590_._548_._peg_._406 or 1590_._548_._peg_._765) or (1590_._548_._peg_._1202 or 1590_._548_._peg_._2416 or 1590_._548_._peg_._2417 or 1590_._548_._peg_._2610 or 1590_._548_._peg_._3028 or 1590_._548_._peg_._3029 or 1590_._548_._peg_._3032 or 1590_._548_._peg_._3033 or 1590_._548_._peg_._406 or 1590_._548_._peg_._765) | -
beta-D-Glucose 6-phosphate ketol-isomerase | beta-D-Glucose 6-phosphate <-> D-fructose-6-phosphate | cytosol | 5.3.1.9 | 1590_._548_._peg_._2194 | -
ATP:beta-D-glucose 6-phosphotransferase | ATP + beta-D-Glucose <-> ADP + H+ + beta-D-Glucose 6-phosphate | cytosol | 2.7.1.1, 2.7.1.2 | 1590_._548_._peg_._1356 | -
alpha-D-Glucose 6-phosphate ketol-isomerase | D-glucose-6-phosphate <-> beta-D-Glucose 6-phosphate | cytosol | 5.1.3.15, 5.3.1.9 | 1590_._548_._peg_._2194 | -
D-Glyceraldehyde-3-phosphate:NAD+ oxidoreductase(phosphorylating) | NAD + Phosphate + Glyceraldehyde3-phosphate <-> NADH + H+ + 1,3-Bisphospho-D-glycerate | cytosol | 1.2.1.12, 1.2.1.59 | 1590_._548_._peg_._661 | -
ATP:3-phospho-D-glycerate 1-phosphotransferase | ATP + 3-Phosphoglycerate <-> ADP + 1,3-Bisphospho-D-glycerate | cytosol | 2.7.2.3 | 1590_._548_._peg_._662 | -
GTP:oxaloacetate carboxy-lyase (adding GTP;phosphoenolpyruvate-forming) | Oxaloacetate + GTP -> CO2 + GDP + Phosphoenolpyruvate | cytosol | 4.1.1.32 | 1590_._548_._peg_._1393 | -
(S)-Lactate:NAD+ oxidoreductase | NAD + L-Lactate <-> NADH + Pyruvate + H+ | cytosol | 1.1.1.27 | (1590_._548_._peg_._1080 or 1590_._548_._peg_._2072 or 1590_._548_._peg_._322 or 1590_._548_._peg_._476 or 1590_._548_._peg_._932) or (1590_._548_._peg_._1080 or 1590_._548_._peg_._2072 or 1590_._548_._peg_._322 or 1590_._548_._peg_._476 or 1590_._548_._peg_._932) | -
pyruvate:thiamin diphosphate acetaldehydetransferase (decarboxylating) | Pyruvate + TPP + H+ -> CO2 + 2-Hydroxyethyl-ThPP | cytosol | 1.2.4.1, 2.2.1.6, 4.1.1.1 | 1590_._548_._peg_._854 or (1590_._548_._peg_._1904 and 1590_._548_._peg_._1905) | -
2-(alpha-Hydroxyethyl)thiamine diphosphate:lipoamide | Lipoamide + 2-Hydroxyethyl-ThPP <-> TPP + S-Acetyldihydrolipoamide | cytosol | 1.2.4.1 | 1590_._548_._peg_._1904 and 1590_._548_._peg_._1905 | -
acetyl-CoA:enzyme N6-(dihydrolipoyl)lysine S-acetyltransferase | Acetyl-CoA + Dihydrolipoamide <-> CoA + S-Acetyldihydrolipoamide | cytosol | 2.3.1.12 | 1590_._548_._peg_._1903 | -
D-glyceraldehyde-3-phosphate aldose-ketose-isomerase | Glyceraldehyde3-phosphate <-> Glycerone-phosphate | cytosol | 5.3.1.1 | 1590_._548_._peg_._663 | -
Arbutin 6-phosphate glucohydrolase | H2O + Arbutin-6P -> Quinol + beta-D-Glucose 6-phosphate | cytosol | 3.2.1.86 | (1590_._548_._peg_._1202 or 1590_._548_._peg_._2416 or 1590_._548_._peg_._2417 or 1590_._548_._peg_._2610 or 1590_._548_._peg_._3028 or 1590_._548_._peg_._3029 or 1590_._548_._peg_._3032 or 1590_._548_._peg_._3033 or 1590_._548_._peg_._406 or 1590_._548_._peg_._765) or (1590_._548_._peg_._1202 or 1590_._548_._peg_._2416 or 1590_._548_._peg_._2417 or 1590_._548_._peg_._2610 or 1590_._548_._peg_._3028 or 1590_._548_._peg_._3029 or 1590_._548_._peg_._3032 or 1590_._548_._peg_._3033 or 1590_._548_._peg_._406 or 1590_._548_._peg_._765) | -
2-Phospho-D-glycerate 2,3-phosphomutase | 2-Phospho-D-glycerate <-> 3-Phosphoglycerate | cytosol | 5.4.2.1, 5.4.2.11, 5.4.2.12 | 1590_._548_._peg_._2736 or 1590_._548_._peg_._2749 or 1590_._548_._peg_._544 | -
Ethanol:NAD+ oxidoreductase | NAD + Ethanol <-> NADH + H+ + Acetaldehyde | cytosol | 1.1.1.1, 1.1.1.71 | (1590_._548_._peg_._1434 or 1590_._548_._peg_._2499 or 1590_._548_._peg_._2646 or 1590_._548_._peg_._297 or 1590_._548_._peg_._3150) or (1590_._548_._peg_._1434 or 1590_._548_._peg_._2499 or 1590_._548_._peg_._2646 or 1590_._548_._peg_._297 or 1590_._548_._peg_._3150) | -
alpha-D-Glucose 1-phosphate 1,6-phosphomutase | Glucose-1-phosphate <-> D-glucose-6-phosphate | cytosol | 5.4.2.2, 5.4.2.5 | 1590_._548_._peg_._640 or (1590_._548_._peg_._29 or 1590_._548_._peg_._61) | -
D-glucose 1-epimerase | D-Glucose <-> beta-D-Glucose | cytosol | 5.1.3.3 | 1590_._548_._peg_._1495 or 1590_._548_._peg_._3010 or 1590_._548_._peg_._695 | -

Genes: 1590_._548_._peg_._2952, 1590_._548_._peg_._1904, 1590_._548_._peg_._1905, 1590_._548_._peg_._1393, 1590_._548_._peg_._1634, 1590_._548_._peg_._1202, 1590_._548_._peg_._2416, 1590_._548_._peg_._2417, 1590_._548_._peg_._2610, 1590_._548_._peg_._3028, 1590_._548_._peg_._3029, 1590_._548_._peg_._3032, 1590_._548_._peg_._3033, 1590_._548_._peg_._406, 1590_._548_._peg_._765, 1590_._548_._peg_._661, 1590_._548_._peg_._2194, 1590_._548_._peg_._1080, 1590_._548_._peg_._2072, 1590_._548_._peg_._322, 1590_._548_._peg_._476, 1590_._548_._peg_._932, 1590_._548_._peg_._663, 1590_._548_._peg_._1903, 1590_._548_._peg_._1356, 1590_._548_._peg_._662, 1590_._548_._peg_._2736, 1590_._548_._peg_._2749, 1590_._548_._peg_._544, 1590_._548_._peg_._1434, 1590_._548_._peg_._2499, 1590_._548_._peg_._2646, 1590_._548_._peg_._297, 1590_._548_._peg_._3150, 1590_._548_._peg_._854, 1590_._548_._peg_._1654, 1590_._548_._peg_._664, 1590_._548_._peg_._640, 1590_._548_._peg_._29, 1590_._548_._peg_._61, 1590_._548_._peg_._1495, 1590_._548_._peg_._3010, 1590_._548_._peg_._695